Gut microbiome atlas model msp_0473c: Terpenoid backbone biosynthesis
Organism: [Clostridium] sp. 2789STDY5834874 & sp. 2789STDY5608885 (metagenomic species pangenome msp_0473c)
12 reactions.
The model file names no subsystems; reactions are grouped by the subsystem or pathway that their identifiers have in BiGG, VMH, KEGG or MetaCyc, so a group may be only a fragment of its pathway.

reaction | equation | compartment | EC | gene rule | PMID
rxn01500: (R)-Mevalonate:NAD+ oxidoreductase (CoA-acetylating) | 2 NAD + CoA + Mevalonic acid <-> 2 NADH + 2 H+ + HMG-CoA | cytosol | 1.1.1.88 | - | -
rxn02322: ATP:(R)-5-phosphomevalonate phosphotransferase | ATP + 5-phosphomevalonate <-> ADP + 5-diphosphomevalonate | cytosol | 2.7.4.2 | - | -
rxn00829: ATP:(R)-5-diphosphomevalonate carboxy-lyase (dehydrating) | ATP + 5-diphosphomevalonate -> ADP + Phosphate + CO2 + Isopentenyldiphosphate | cytosol | 4.1.1.33 | - | -
rxn00830: Isopentenyl-diphosphate delta3-delta2-isomerase | Isopentenyldiphosphate <-> DMAPP | cytosol | 5.3.3.2 | - | -
rxn01213: Dimethylallyl-diphosphate:isopentenyl-diphosphate | Isopentenyldiphosphate + DMAPP -> PPi + Geranyldiphosphate | cytosol | 2.5.1.1, 2.5.1.10, 2.5.1.29 | - | -
rxn01466: Geranyl-diphosphate:isopentenyl-diphosphate geranyltrans-transferase | Isopentenyldiphosphate + Geranyldiphosphate -> PPi + Farnesyldiphosphate | cytosol | 2.5.1.1, 2.5.1.10, 2.5.1.29 | - | -
rxn01486: trans,trans-Farnesyl-diphosphate:isopentenyl-diphosphate | Isopentenyldiphosphate + Farnesyldiphosphate -> PPi + Geranylgeranyl diphosphate | cytosol | 2.5.1.29 | - | -
rxn13477: Hexaprenyl-pyrophosphate-synthase | 3 Isopentenyldiphosphate + Farnesyldiphosphate -> 3 PPi + all-trans-Hexaprenyl diphosphate | cytosol | 2.5.1.83 | - | -
rxn03907: CTP: 2-C-Methyl-D-erythritol 4-phosphate cytidylyltransferase | CTP + 2-C-methyl-D-erythritol4-phosphate <-> PPi + 4--cytidine5-diphospho-2-C-methyl-D-erythritol | cytosol | 2.7.7.60 | - | -
rxn03958: 1-Deoxy-D-xylulose-5-phosphate isomeroreductase | NADP + 2-C-methyl-D-erythritol4-phosphate <-> NADPH + H+ + 1-deoxy-D-xylulose5-phosphate | cytosol | 1.1.1.267 | - | -
rxn04113: isopentenyl-diphosphate:NAD(P)+ oxidoreductase | NADPH + H+ + 1-Hydroxy-2-methyl-2-butenyl 4-diphosphate -> H2O + NADP + Isopentenyldiphosphate | cytosol | 1.17.1.2 | - | -
rxn08352: 1-hydroxy-2-methyl-2-(E)-butenyl 4-diphosphate reductase (dmpp) | NADH + H+ + 1-Hydroxy-2-methyl-2-butenyl 4-diphosphate -> H2O + NAD + DMAPP | cytosol | 1.17.1.2 | - | -